1437453.6 (emmamglass/ProbioticsAndWomensHealth): Lysine biosynthesis
Organism: Streptomyces leeuwenhoekii
12 reactions and 39 genes.
The model file names no subsystems; reactions are grouped by the subsystem or pathway that their identifiers have in BiGG, VMH, KEGG or MetaCyc, so a group may be only a fragment of its pathway.
Gene identifiers with a prefix, such as sgg:SGGBAA2069_c18030, appear to be sequence matches in KEGG and can belong to other species.

reaction | equation | compartment | EC | gene rule | PMID
N-Succinyl-LL-2,6-diaminoheptanedioate amidohydrolase | N-Succinyl-L-2,6-diaminopimelate + H2O <=> Succinate + LL-2,6-Diaminopimelate | cytosol | 3.5.1.18 | sgg:SGGBAA2069_c18030 or sle:sle_26030 or srat:FY406_04380 or amyc:CU254_17075 | -
DAPE | LL-2,6-Diaminopimelate <=> meso-2,6-Diaminopimelate | cytosol | 5.1.1.7 | nao:Y958_10985 or sle:sle_18780 | -
DAP-decarboxylase | H+ + meso-2,6-Diaminopimelate => CO2 + L-Lysine | cytosol | 4.1.1.20 | sle:sle_63730 or sle:sle_42030 or barn:D1092_01045 or sle:sle_23080 | -
N6-(L-1,3-Dicarboxypropyl)-L-Lysine:Nad+ Oxidoreductase (L-Lysine-Forming) | Saccharopine + H2O + NAD <=> NADH + 2-Oxoglutarate + L-Lysine + H+ | cytosol | 1.5.1.7 | dol:Dole_2976 or msm:MSMEG_4632 | -
2-Aminoadipic Aminotransferase | L-2-Aminoadipate + 2-Oxoglutarate <=> 2-Oxoadipate + L-Glutamate | cytosol | 2.6.1.39 | dfg:B0537_08985 or sle:sle_31410 or cthd:CDO33_18285 or bpso:X996_3594 or salf:SMD44_08471 or pasa:BAOM_4979 or kbs:EPA93_25850 or scd:Spica_0930 or sus:Acid_0291 or tsm:ASU32_18045 or dml:Dmul_28110 or sti:Sthe_2225 or dgi:Desgi_0526 or pft:JBW_04222 | -
N-Succinyl-L-2,6-Diaminoheptanedioate:2-Oxoglutarate Amino-Transferase | 2-Oxoglutarate + N-Succinyl-L-2,6-diaminopimelate <=> L-Glutamate + N-Succinyl-L-2-amino-6-oxopimelate | cytosol | 2.6.1.17 | sle:sle_00960 or sle:sle_55350 or sle:sle_33880 | -
Succinyl-Coa:2,3,4,5-Tetrahydropyridine-2,6-Dicarboxylate N-Succinyltransferase | tetrahydrodipicolinate + H2O + Succinyl-CoA <=> N-Succinyl-L-2-amino-6-oxopimelate + CoA | cytosol | 2.3.1.117 | sle:sle_52250 or slau:SLA_1436 | -
Udp-N-Acetylmuramoyl-L-Alanyl-D-Glutamate:(L)-Meso-2,6-Diaminoheptanedioate Gamma-Ligase (Adp-Forming) | UDP-N-acetylmuramoyl-L-alanyl-D-glutamate + ATP + meso-2,6-Diaminopimelate => UDP-N-acetylmuramoyl-L-alanyl-D-gamma-glutamyl-meso-2-6-diaminopimelate + ADP + Phosphate + H+ | cytosol | 6.3.2.13 | sle:sle_50520 | -
UDP-N-acetylmuramoyl-L-alanyl-D-glutamyl-meso-2,6-diaminopimeloyl-D-alanyl-D-alanine synthetase | Ala-Ala + UDP-N-acetylmuramoyl-L-alanyl-D-gamma-glutamyl-meso-2-6-diaminopimelate + ATP <=> UDP-N-acetylmuramoyl-L-alanyl-D-glutamyl-6-carboxy-L-lysyl-D-alanyl- D-alanine + ADP + Phosphate + H+ | cytosol | 6.3.2.10, 6.3.2.15 | sle:sle_50530 or dsf:UWK_01734 or halk:CUU95_12670 or upv:EJN92_15370 or hmo:HM1_1592 | -
Acetyl-CoA:L-2,3,4,5-tetrahydrodipicolinate N2-acetyltransferase | H2O + Acetyl-CoA + tetrahydrodipicolinate <=> L-2-Acetamido-6-oxopimelate + CoA | cytosol | 2.3.1.89 | fsy:FsymDg_1057 | -
(S)-2,3,4,5-tetrahydropyridine-2,6-dicarboxylate:NAD(P)+ oxidoreductase | NAD + tetrahydrodipicolinate <=> Dihydrodipicolinate + NADH + H+ | cytosol | 1.3.1.26 | sle:sle_19300 | -
(S)-2,3,4,5-tetrahydropyridine-2,6-dicarboxylate:NAD(P)+ oxidoreductase | NADP + tetrahydrodipicolinate <=> NADPH + H+ + Dihydrodipicolinate | cytosol | 1.3.1.26 | sle:sle_19300 | -